A KEGG organism pathway
Organism: Clostridium tetani E88 (Prokaryotes > Bacteria > Clostridia > Clostridium)
Projected from a reference pathway through KEGG orthologs, so not all of it need apply to this organism.

Reactions:
* L-Aspartate => L-Asparagine. ATP + L-Aspartate + Ammonia <=> AMP + Diphosphate + L-Asparagine (R00483, EC 6.3.1.1). Catalysed by aspartate--ammonia ligase: CTC_00781.
* L-Asparagine => L-Aspartate. L-Asparagine + H2O <=> L-Aspartate + Ammonia (R00485, EC 3.5.1.1). Catalysed by L-asparaginase: CTC_01877.

This pathway is Cyanoamino acid metabolism - Clostridium tetani E88.
KEGG pathway ctc00460
Class: Metabolism > Metabolism of other amino acids
